Membrane bioenergetics in an organism or community that the file does not name
Subsystem of SRR9220282.asm1 (Gibbons-Lab/2021_microbiome_course_data), a genome-scale metabolic model of an organism or community that the file does not name. It holds 3 reactions and 2 genes.
The model file names no subsystems; reactions are grouped by the subsystem or pathway that their identifiers have in BiGG, VMH, KEGG or MetaCyc, so a group may be only a fragment of its pathway.

1. Menaquinol oxidase  71 protons
   2 H+ [cytosol] + Menaquinol 7 [cytosol] + 0.5 O2 [cytosol] -> H2O [cytosol] + 2 H+ [extracellular space] + Menaquinone 7 [cytosol]
   Genes: k141_21_5
   MetaNetX MNXR97037

2. FMN reductase  NADPH dependent
   FMN C17H19N4O9P + H+ + NADPH -> Flavin mononucleotide reduced C17H21N4O9P + NADP+  (cytosol)
   MetaNetX MNXR99608

3. Nitrate reductase
   2 H+ [cytosol] + Menaquinol 7 [cytosol] + Nitrate [cytosol] -> H2O [cytosol] + 2 H+ [extracellular space] + Menaquinone 7 [cytosol] + Nitrite [cytosol]
   Genes: k141_8_164
   MetaNetX MNXR102059

Genes: k141_21_5, k141_8_164